De Novo Triacylglycerol Biosynthesis TG(i-15:0/18:0/20:3(5Z,8Z,11Z)) (SMP0085653, PW086672)

Organism: Caenorhabditis elegans
Category: Metabolic

Description
A triglyceride (TG, triacylglycerol, TAG, or triacylglyceride) is an ester derived from glycerol and three fatty acids. Triglycerides are the main constituents of body fat in humans and other animals, as well as vegetable fat (Wikipedia). De novo biosynthesis of triglycerides is also known as the phosphatidic acid pathway. All membrane-localized enzymes are coloured dark green in the image. First, dihydroxyacetone phosphate (or glycerone phosphate) from glycolysis is used by the cytoplasmic enzyme glycerol-3-phosphate dehydrogenase [NAD(+)] to synthesize sn-glycerol 3-phosphate. Second, the mitochondrial outer membrane enzyme glycerol-3-phosphate acyltransferase esterifies an acyl-group to the sn-1 position of sn-glycerol 3-phosphate to form 1-acyl-sn-glycerol 3-phosphate (lysophosphatidic acid or LPA). The next three steps are localized to the endoplasmic reticulum membrane. The enzyme 1-acyl-sn-glycerol-3-phosphate acyltransferase converts LPA into phosphatidic acid (1,2-diacyl-sn-glycerol 3-phosphate) by esterifying an acyl-group to the sn-2 position of the glycerol backbone. Next, phosphatidate phosphatase catalyzes the conversion of phosphatidic acid into diacylglycerol. Last, the enzyme diacylglycerol O-acyltransferase synthesizes triacylglycerol from diacylglycerol and a fatty acyl-CoA.

Proteins
Probable glycerol-3-phosphate dehydrogenase 2 (gpdh-2, P34517); O-acyltransferase (mboa-2, Q9NCE1); LiPIN (Mammalian lipodystrophy associated) homolog (lpin-1, Q9XXT5); Putative 1-acyl-sn-glycerol-3-phosphate acyltransferase acl-1 (acl-1, Q93841); Probable glycerol-3-phosphate acyltransferase, mitochondrial (acl-6, Q22949)

Metabolites
Coenzyme A; DG(i-15:0/18:0/0:0); Dihydroxyacetone phosphate; Glycerol 3-phosphate; Hydrogen Ion; Isopentadecanoyl-CoA; LPA(i-15:0/0:0); Meadoyl-CoA; NAD; NADH; PA(i-15:0/18:0); Phosphate; Stearoyl-CoA; TG(i-15:0/18:0/20:3(5Z,8Z,11Z)); Water

Reactions and transport
1. NADH + Dihydroxyacetone phosphate + Hydrogen Ion => NAD + Glycerol 3-phosphate; catalysed by Glycerol-3-phosphate dehydrogenase [NAD(+)], cytoplasmic (gpdh-2)
2. Isopentadecanoyl-CoA + Glycerol 3-phosphate => Coenzyme A + LPA(i-15:0/0:0); catalysed by Probable glycerol-3-phosphate acyltransferase, mitochondrial (acl-6)
3. Transport: LPA(i-15:0/0:0) [Mitochondrial Outer Membrane] => LPA(i-15:0/0:0) [Endoplasmic Reticulum Membrane]
4. LPA(i-15:0/0:0) + Stearoyl-CoA => Coenzyme A + PA(i-15:0/18:0); catalysed by Putative 1-acyl-sn-glycerol-3-phosphate acyltransferase acl-1 (acl-1)
5. PA(i-15:0/18:0) + Water => DG(i-15:0/18:0/0:0) + Phosphate; catalysed by LiPIN (Mammalian lipodystrophy associated) homolog (lpin-1)
6. Meadoyl-CoA + DG(i-15:0/18:0/0:0) => Coenzyme A + TG(i-15:0/18:0/20:3(5Z,8Z,11Z)); catalysed by O-acyltransferase (mboa-2)

Linked pathways
Glycolysis via Dihydroxyacetone phosphate